pectin degradation II in an organism or community that the file does not name
Subsystem of Coproplasma_avistercoris_corn_gapFilled_adapted (ParkinsonLab/Chicken_microbiome), a genome-scale metabolic model of an organism or community that the file does not name. It holds 3 reactions and 1 gene.

1. rxn05122 (rxn05122_c0), EC 3.2.1.67
   H2O + Digalacturonate -> 2 D-Galacturonate  (cytosol)
   Genes: k141_311_689_1942

2. R07413 (rxn15677_c0), EC 3.2.1.67
   H2O + Digalacturonate -> 2 galacturonate  (cytosol)
   Genes: k141_311_689_1942

3. galacturonan 1,4-alpha-galacturonidase (rxn90062_c0), EC 3.2.1.67
   2 H2O + 1-4-alpha-D-galacturonosyl -> 3 D-Galacturonate  (cytosol)
   Genes: k141_311_689_1942